One subsystem of GCA_002959915.1 (dienerlab/2026_strain_course), a genome-scale metabolic model of an organism or community that the file does not name: 4 reactions and 3 genes.

- H2O + L-Glutamine -> NH3 + L-Glutamate in the cytosol. L-Glutamine amidohydrolase (EC 3.5.1.38, 3.5.1.1), encoded by PPDE01000005_1_136. KEGG R00256; MetaNetX MNXR100030.
- H2O + L-Asparagine -> NH3 + L-Aspartate in the cytosol. L-Asparagine amidohydrolase (EC 3.5.1.38, 3.5.1.1), encoded by PPDE01000005_1_136. KEGG R00485; MetaNetX MNXR96056.
- L-Aspartate -> NH3 + Fumarate in the cytosol. L-Aspartate ammonia-lyase (EC 4.3.1.1), encoded by PPDE01000005_1_136 or PPDE01000003_1_190 or PPDE01000003_1_30. KEGG R00490; MetaNetX MNXR96099.
- H2O + D-Glutamine -> NH3 + D-Glutamate in the cytosol. D-Glutamine amidohydrolase (EC 3.5.1.38, 3.5.1.1), encoded by PPDE01000005_1_136. KEGG R01579; MetaNetX MNXR107063.

Subsystem: L-asparagine degradation I